Microbial metabolism in diverse environments - Paraburkholderia fungorum (part 3 of 3)
KEGG pathway bfn01120
Organism: Paraburkholderia fungorum (Prokaryotes > Bacteria > Betaproteobacteria > Paraburkholderia)
The steps and any description are KEGG's general ones. This genome's genes are matched to them by orthology.

## Further reactions
- Androsta-1,4-diene-3,17-dione <=> 9alpha-Hydroxyandrosta-1,4-diene-3,17-dione. Androsta-1,4-diene-3,17-dione + 2 Reduced ferredoxin + 2 H+ + Oxygen <=> 9alpha-Hydroxyandrosta-1,4-diene-3,17-dione + 2 Oxidized ferredoxin + H2O (R09860, EC 1.14.15.30). Catalysed by 3-ketosteroid 9alpha-monooxygenase subunit A: OI25_4592; 3-ketosteroid 9alpha-monooxygenase subunit B: OI25_4611.
- 3-Hydroxy-9,10-secoandrosta-1,3,5(10)-triene-9,17-dione <=> 3,4-Dihydroxy-9,10-secoandrosta-1,3,5(10)-triene-9,17-dione. 3-Hydroxy-9,10-secoandrosta-1,3,5(10)-triene-9,17-dione + Reduced FMN + Oxygen <=> 3,4-Dihydroxy-9,10-secoandrosta-1,3,5(10)-triene-9,17-dione + FMN + H2O (R09819, EC 1.14.14.12). Catalysed by 3-hydroxy-9,10-secoandrosta-1,3,5(10)-triene-9,17-dione monooxygenase: OI25_4616.
- 3,4-Dihydroxy-9,10-secoandrosta-1,3,5(10)-triene-9,17-dione <=> 3-Hydroxy-5,9,17-trioxo-4,5:9,10-disecoandrosta-1(10),2-dien-4-oate. 3,4-Dihydroxy-9,10-secoandrosta-1,3,5(10)-triene-9,17-dione + Oxygen <=> 3-Hydroxy-5,9,17-trioxo-4,5:9,10-disecoandrosta-1(10),2-dien-4-oate (R04597, EC 1.13.11.25). Catalysed by 3,4-dihydroxy-9,10-secoandrosta-1,3,5(10)-triene-9,17-dione 4,5-dioxygenase: OI25_4609.
- Links 3-Hydroxy-5,9,17-trioxo-4,5:9,10-disecoandrosta-1(10),2-dien-4-oate and 3-[(3aS,4S,7aS)-7a-Methyl-1,5-dioxo-octahydro-1H-inden-4-yl]propanoate. 3-Hydroxy-5,9,17-trioxo-4,5:9,10-disecoandrosta-1(10),2-dien-4-oate + H2O <=> 3-[(3aS,4S,7aS)-7a-Methyl-1,5-dioxo-octahydro-1H-inden-4-yl]propanoate + (2Z,4Z)-2-Hydroxyhexa-2,4-dienoate (R09883, EC 3.7.1.17). Catalysed by 4,5:9,10-diseco-3-hydroxy-5,9,17-trioxoandrosta-1(10),2-diene-4-oate hydrolase: OI25_4585.
- 3-[(3aS,4S,7aS)-7a-Methyl-1,5-dioxo-octahydro-1H-inden-4-yl]propanoate <=> 3-[(3aS,4S,7aS)-7a-Methyl-1,5-dioxo-octahydro-1H-inden-4-yl]propanoyl-CoA. ATP + 3-[(3aS,4S,7aS)-7a-Methyl-1,5-dioxo-octahydro-1H-inden-4-yl]propanoate + CoA <=> AMP + Diphosphate + 3-[(3aS,4S,7aS)-7a-Methyl-1,5-dioxo-octahydro-1H-inden-4-yl]propanoyl-CoA (R10769, EC 6.2.1.41). Catalysed by HIP---CoA ligase: OI25_4610.
- 3-[(3aS,4S,7aS)-7a-Methyl-1,5-dioxo-octahydro-1H-inden-4-yl]propanoyl-CoA <=> 3-[(3aS,4S,5R,7aS)-5-Hydroxy-7a-methyl-1-oxooctahydro-1H-inden-4-yl]propanoyl-CoA (R13475, EC 1.1.-.-). Catalysed by hydroxylacyl dehydrogenase: OI25_4597.
- Testosterone <=> Androstenedione. Testosterone + NADP+ <=> Androstenedione + NADPH + H+ (R01838, EC 1.1.1.51). Catalysed by 3(or 17)beta-hydroxysteroid dehydrogenase: OI25_4612.
- (S)-Lactaldehyde <=> (S)-Lactate. (S)-Lactaldehyde + NAD+ + H2O <=> (S)-Lactate + NADH + H+ (R01446, EC 1.2.1.22). Catalysed by lactaldehyde dehydrogenase / glycolaldehyde dehydrogenase: OI25_3592.
- L-Rhamnofuranose <=> L-Rhamnono-1,4-lactone. L-Rhamnofuranose + NAD+ <=> L-Rhamnono-1,4-lactone + NADH + H+ (R03942, EC 1.1.1.173). Catalysed by L-rhamnose 1-dehydrogenase: OI25_6825.
- L-Rhamnonate <=> 2-Dehydro-3-deoxy-L-rhamnonate. L-Rhamnonate <=> 2-Dehydro-3-deoxy-L-rhamnonate + H2O (R03774, EC 4.2.1.90). Catalysed by L-rhamnonate dehydratase: rhmD (OI25_6824).
- 2-Dehydro-3-deoxy-L-rhamnonate <=> 2,4-Diketo-3-deoxy-L-fuconate. 2-Dehydro-3-deoxy-L-rhamnonate + NAD+ <=> 2,4-Diketo-3-deoxy-L-fuconate + NADH + H+ (R11339, EC 1.1.1.401). Catalysed by 2-dehydro-3-deoxy-L-rhamnonate dehydrogenase (NAD+): OI25_6822.
- 2,4-Diketo-3-deoxy-L-fuconate <=> (S)-Lactate. 2,4-Diketo-3-deoxy-L-fuconate + H2O <=> (S)-Lactate + Pyruvate (R10691, EC 3.7.1.26). Catalysed by 2,4-didehydro-3-deoxy-L-rhamnonate hydrolase: OI25_5365.
- epsilon-Caprolactone <=> 6-Hydroxyhexanoic acid. epsilon-Caprolactone + H2O <=> 6-Hydroxyhexanoic acid (R03751, EC 3.1.1.17). Catalysed by gluconolactonase: OI25_5028, OI25_6061, OI25_6303, OI25_7920.
- 4-Hydroxyphenylacetate <=> 3,4-Dihydroxyphenylacetate. 4-Hydroxyphenylacetate + Oxygen + NADH + H+ <=> 3,4-Dihydroxyphenylacetate + NAD+ + H2O (R02698, EC 1.14.14.9). Catalysed by flavin reductase (NADH): hpaC (OI25_3713).
- N-Succinyl-LL-2,6-diaminoheptanedioate <=> LL-2,6-Diaminoheptanedioate. N-Succinyl-LL-2,6-diaminoheptanedioate + H2O <=> Succinate + LL-2,6-Diaminoheptanedioate (R02734, EC 3.5.1.18). Catalysed by succinyl-diaminopimelate desuccinylase: dapE (OI25_3130).
- LL-2,6-Diaminoheptanedioate <=> meso-2,6-Diaminoheptanedioate (R02735, EC 5.1.1.7). Catalysed by diaminopimelate epimerase: dapF (OI25_1346).
- meso-2,6-Diaminoheptanedioate <=> L-Lysine. meso-2,6-Diaminoheptanedioate <=> L-Lysine + CO2 (R00451, EC 4.1.1.20). Catalysed by diaminopimelate decarboxylase: lysA (OI25_1803), lysA (OI25_5539).
- L-Fuculose 1-phosphate <=> (S)-Lactaldehyde + Glycerone phosphate. L-Fuculose 1-phosphate <=> Glycerone phosphate + (S)-Lactaldehyde (R02262, EC 4.1.2.17). Catalysed by L-fuculose-phosphate aldolase: OI25_5719.
- 2-Carboxy-2,5-dihydro-5-oxofuran-2-acetate <=> 3-Carboxy-cis,cis-muconate (R03307, EC 5.5.1.2). Catalysed by 3-carboxy-cis,cis-muconate cycloisomerase: pcaB (OI25_6337).
- 2-Carboxy-2,5-dihydro-5-oxofuran-2-acetate <=> 2-Oxo-2,3-dihydrofuran-5-acetate. 2-Carboxy-2,5-dihydro-5-oxofuran-2-acetate <=> 2-Oxo-2,3-dihydrofuran-5-acetate + CO2 (R03470, EC 4.1.1.44). Catalysed by 4-carboxymuconolactone decarboxylase: OI25_3365, OI25_5809, pcaC (OI25_6339), OI25_6906.
- 3-Hydroxy-3-(4-methylpent-3-en-1-yl)glutaryl-CoA <=> 7-Methyl-3-oxo-6-octenoyl-CoA. 3-Hydroxy-3-(4-methylpent-3-en-1-yl)glutaryl-CoA <=> 7-Methyl-3-oxo-6-octenoyl-CoA + Acetate (R08090, EC 4.1.3.4). Catalysed by hydroxymethylglutaryl-CoA lyase: OI25_1250, OI25_6272, OI25_894.
- 7-Methyl-3-oxo-6-octenoyl-CoA <=> 5-Methylhex-4-enoyl-CoA + Acetyl-CoA. 7-Methyl-3-oxo-6-octenoyl-CoA + CoA <=> 5-Methylhex-4-enoyl-CoA + Acetyl-CoA (R08091, EC 2.3.1.16). Catalysed by acetyl-CoA acyltransferase: OI25_3526, OI25_4595, OI25_4601, OI25_1048, OI25_3868.
- (2E)-5-Methylhexa-2,4-dienoyl-CoA <=> 3-Hydroxy-5-methylhex-4-enoyl-CoA. (2E)-5-Methylhexa-2,4-dienoyl-CoA + H2O <=> 3-Hydroxy-5-methylhex-4-enoyl-CoA (R08093, EC 4.2.1.17). Catalysed by enoyl-CoA hydratase: OI25_1926.
- 5-Methyl-3-oxo-4-hexenoyl-CoA <=> 3-Methylcrotonyl-CoA. 5-Methyl-3-oxo-4-hexenoyl-CoA + CoA <=> 3-Methylcrotonyl-CoA + Acetyl-CoA (R08095, EC 2.3.1.16). Catalysed by acetyl-CoA acyltransferase: OI25_3526, OI25_4595, OI25_4601, OI25_1048, OI25_3868.
- (S)-4-Hydroxymandelate <=> 4-Hydroxyphenylglyoxylate. (S)-4-Hydroxymandelate + Acceptor <=> 4-Hydroxyphenylglyoxylate + Reduced acceptor (R04160, EC 1.1.99.31). Catalysed by (S)-mandelate dehydrogenase: mdlB (OI25_63).
- 4-Hydroxyphenylglyoxylate <=> 4-Hydroxybenzaldehyde. 4-Hydroxyphenylglyoxylate <=> 4-Hydroxybenzaldehyde + CO2 (R02672, EC 4.1.1.7). Catalysed by benzoylformate decarboxylase: OI25_5084.
- 2-Chloromaleylacetate <=> 2-Maleylacetate. 2-Chloromaleylacetate + NADH <=> 2-Maleylacetate + NAD+ + Cl- (R05355, EC 1.3.1.32). Catalysed by maleylacetate reductase: OI25_125.
- 2-Aminoethylphosphonate <=> Phosphonoacetaldehyde. 2-Aminoethylphosphonate + Pyruvate <=> Phosphonoacetaldehyde + L-Alanine (R04152, EC 2.6.1.37). Catalysed by 2-aminoethylphosphonate-pyruvate transaminase: phnW (OI25_3688), phnW (OI25_4334), phnW (OI25_4866).
- O-Phospho-L-serine <=> 3-Phosphonooxypyruvate. O-Phospho-L-serine + 2-Oxoglutarate <=> 3-Phosphonooxypyruvate + L-Glutamate (R04173, EC 2.6.1.52). Catalysed by phosphoserine aminotransferase: serC (OI25_2412).
- 2,3,4,5-Tetrahydrodipicolinate <=> (2S,4S)-4-Hydroxy-2,3,4,5-tetrahydrodipicolinate. 2,3,4,5-Tetrahydrodipicolinate + NAD+ + H2O <=> (2S,4S)-4-Hydroxy-2,3,4,5-tetrahydrodipicolinate + NADH + H+ (R04198, EC 1.17.1.8). Catalysed by 4-hydroxy-tetrahydrodipicolinate reductase: dapB (OI25_2030).
- 2,3,4,5-Tetrahydrodipicolinate <=> (2S,4S)-4-Hydroxy-2,3,4,5-tetrahydrodipicolinate. 2,3,4,5-Tetrahydrodipicolinate + NADP+ + H2O <=> (2S,4S)-4-Hydroxy-2,3,4,5-tetrahydrodipicolinate + NADPH + H+ (R04199, EC 1.17.1.8). Catalysed by 4-hydroxy-tetrahydrodipicolinate reductase: dapB.
- 3-Chloro-cis,cis-muconate <=> Protoanemonin. 3-Chloro-cis,cis-muconate <=> Protoanemonin + Hydrochloric acid + CO2 (R05390, EC 5.5.1.1). Catalysed by muconate cycloisomerase: OI25_3700.
- Protoanemonin <=> cis-Acetylacrylate. Protoanemonin + H2O <=> cis-Acetylacrylate (R05510, EC 3.1.1.45). Catalysed by carboxymethylenebutenolidase: OI25_1307, OI25_5243, OI25_5785, OI25_6285.
- 2-Pyrone-4,6-dicarboxylate <=> (1E)-4-Oxobut-1-ene-1,2,4-tricarboxylate. 2-Pyrone-4,6-dicarboxylate + H2O <=> (1E)-4-Oxobut-1-ene-1,2,4-tricarboxylate (R04277, EC 3.1.1.57). Catalysed by 2-pyrone-4,6-dicarboxylate lactonase: OI25_113.
- 2-Bromomaleylacetate <=> 2-Maleylacetate. 2-Bromomaleylacetate + NADH + H+ <=> 2-Maleylacetate + NAD+ + Bromide (R07781, EC 1.3.1.32). Catalysed by maleylacetate reductase: OI25_125.
- 2,3,4,5-Tetrahydrodipicolinate <=> N-Succinyl-2-L-amino-6-oxoheptanedioate. Succinyl-CoA + 2,3,4,5-Tetrahydrodipicolinate + H2O <=> CoA + N-Succinyl-2-L-amino-6-oxoheptanedioate (R04365, EC 2.3.1.117). Catalysed by 2,3,4,5-tetrahydropyridine-2,6-dicarboxylate N-succinyltransferase: dapD (OI25_3132).
- N-Succinyl-LL-2,6-diaminoheptanedioate <=> N-Succinyl-2-L-amino-6-oxoheptanedioate. N-Succinyl-LL-2,6-diaminoheptanedioate + 2-Oxoglutarate <=> N-Succinyl-2-L-amino-6-oxoheptanedioate + L-Glutamate (R04475, EC 2.6.1.17). Catalysed by acetylornithine/N-succinyldiaminopimelate aminotransferase: OI25_2284; N-succinyldiaminopimelate aminotransferase: dapC (OI25_3133).
- 4-Carboxy-4-hydroxy-2-oxoadipate <=> (1E,3E)-4-Hydroxybuta-1,3-diene-1,2,4-tricarboxylate. 4-Carboxy-4-hydroxy-2-oxoadipate <=> (1E)-4-Oxobut-1-ene-1,2,4-tricarboxylate + H2O (R04478, EC 4.2.1.83). Catalysed by 4-oxalmesaconate hydratase: OI25_4783.
- cis-4-Carboxymethylenebut-2-en-4-olide <=> 2-Maleylacetate. cis-4-Carboxymethylenebut-2-en-4-olide + H2O <=> 2-Maleylacetate (R03893, EC 3.1.1.45). Catalysed by carboxymethylenebutenolidase: OI25_1307, OI25_5243, OI25_5785, OI25_6285.
- Ethanol <=> Acetaldehyde. Ethanol + 2 Ferricytochrome c <=> 2 Ferrocytochrome c + Acetaldehyde + 2 H+ (R05198, EC 1.1.2.8). Catalysed by alcohol dehydrogenase (cytochrome c): OI25_3470.
- 2-Chloroethanol <=> Chloroacetaldehyde. 2-Chloroethanol + 2 Ferricytochrome c <=> Chloroacetaldehyde + 2 Ferrocytochrome c + 2 H+ (R05285, EC 1.1.2.8). Catalysed by alcohol dehydrogenase (cytochrome c): OI25_3470.
- Chloroacetaldehyde <=> Chloroacetic acid. Chloroacetaldehyde + NAD+ + H2O <=> Chloroacetic acid + NADH + H+ (R05286, EC 1.2.1.3). Catalysed by aldehyde dehydrogenase (NAD+): OI25_126, OI25_215, OI25_4473, OI25_4566, OI25_4758, OI25_5053, OI25_657, OI25_7349.
- Chloroacetic acid <=> Glycolate. Chloroacetic acid + H2O <=> Glycolate + Hydrochloric acid (R05287, EC 3.8.1.2, 3.8.1.3). Catalysed by 2-haloacid dehalogenase: OI25_1892, dehII (OI25_3110), dehII (OI25_4757), dehII (OI25_6821); haloacetate dehalogenase: OI25_1257, OI25_5712.
- 4-Methylmuconolactone <=> 3-Methyl-cis,cis-hexadienedioate (R05300, EC 5.5.1.1). Catalysed by muconate cycloisomerase: OI25_3700.
- trans-3-Chloro-2-propene-1-ol <=> trans-3-Chloroallyl aldehyde. trans-3-Chloro-2-propene-1-ol + NAD+ <=> trans-3-Chloroallyl aldehyde + NADH + H+ (R05233, EC 1.1.1.1). Catalysed by alcohol dehydrogenase: OI25_4518; S-(hydroxymethyl)glutathione dehydrogenase / alcohol dehydrogenase: OI25_2165; alcohol dehydrogenase, propanol-preferring: OI25_3482.
- trans-3-Chloroallyl aldehyde <=> trans-3-Chloroacrylic acid. trans-3-Chloroallyl aldehyde + H2O <=> trans-3-Chloroacrylic acid + 2 H+ (R05237, EC 1.2.1.3). Catalysed by aldehyde dehydrogenase (NAD+): OI25_126, OI25_215, OI25_4473, OI25_4566, OI25_4758, OI25_5053, OI25_657, OI25_7349.
- cis-3-Chloro-2-propene-1-ol <=> cis-3-Chloroallyl aldehyde. cis-3-Chloro-2-propene-1-ol + NAD+ <=> cis-3-Chloroallyl aldehyde + NADH + H+ (R05234, EC 1.1.1.1). Catalysed by alcohol dehydrogenase: OI25_4518; S-(hydroxymethyl)glutathione dehydrogenase / alcohol dehydrogenase: OI25_2165; alcohol dehydrogenase, propanol-preferring: OI25_3482.
- cis-3-Chloroallyl aldehyde <=> cis-3-Chloroacrylic acid. cis-3-Chloroallyl aldehyde + H2O <=> cis-3-Chloroacrylic acid + 2 H+ (R05238, EC 1.2.1.3). Catalysed by aldehyde dehydrogenase (NAD+): OI25_126, OI25_215, OI25_4473, OI25_4566, OI25_4758, OI25_5053, OI25_657, OI25_7349.
- 4-Hydroxyphthalate <=> 3-Hydroxybenzoate. 4-Hydroxyphthalate <=> 3-Hydroxybenzoate + CO2 (R05375, EC 4.1.1.55). Catalysed by 4,5-dihydroxyphthalate decarboxylase: OI25_3030, OI25_6506.
- Fluorene <=> Fluoren-9-ol. Fluorene + Oxygen + NADH + H+ <=> Fluoren-9-ol + NAD+ + H2O (R05422, EC 1.14.12.12). Catalysed by naphthalene 1,2-dioxygenase ferredoxin component: ndoA; naphthalene 1,2-dioxygenase subunit alpha: ndoB; naphthalene 1,2-dioxygenase ferredoxin reductase component: ndoR.
- Fluorene <=> (+)-(3S,4R)-cis-3,4-Dihydroxy-3,4-dihydrofluorene. Fluorene + Oxygen + NADH + H+ <=> (+)-(3S,4R)-cis-3,4-Dihydroxy-3,4-dihydrofluorene + NAD+ (R05423, EC 1.14.12.12). Catalysed by naphthalene 1,2-dioxygenase ferredoxin component: ndoA; naphthalene 1,2-dioxygenase subunit alpha: ndoB; naphthalene 1,2-dioxygenase ferredoxin reductase component: ndoR.
- Ethylbenzene <=> Styrene. Ethylbenzene <=> Styrene + 2 H+ (R05424, EC 1.14.12.12). Catalysed by naphthalene 1,2-dioxygenase ferredoxin component: ndoA; naphthalene 1,2-dioxygenase subunit alpha: ndoB; naphthalene 1,2-dioxygenase ferredoxin reductase component: ndoR.
- Phenylacetaldehyde <=> Phenylacetic acid. Phenylacetaldehyde + NAD+ + H2O <=> Phenylacetic acid + NADH + H+ (R02536, EC 1.2.1.39). Catalysed by phenylacetaldehyde dehydrogenase: OI25_3598, OI25_4419.
- Ethylbenzene <=> (S)-1-Phenylethanol. Ethylbenzene + Oxygen + NADH + H+ <=> (S)-1-Phenylethanol + NAD+ + H2O (R05425, EC 1.14.12.12). Catalysed by naphthalene 1,2-dioxygenase ferredoxin component: ndoA; naphthalene 1,2-dioxygenase subunit alpha: ndoB; naphthalene 1,2-dioxygenase ferredoxin reductase component: ndoR.
- Acetophenone <=> 2-Hydroxyacetophenone. 2 Acetophenone + Oxygen <=> 2 2-Hydroxyacetophenone (R05427, EC 1.14.12.12). Catalysed by naphthalene 1,2-dioxygenase ferredoxin component: ndoA; naphthalene 1,2-dioxygenase subunit alpha: ndoB; naphthalene 1,2-dioxygenase ferredoxin reductase component: ndoR.
- Benzoylacetyl-CoA <=> Benzoyl-CoA. Benzoylacetyl-CoA + CoA <=> Benzoyl-CoA + Acetyl-CoA (R05506, EC 2.3.1.16). Catalysed by acetyl-CoA acyltransferase: OI25_3526, OI25_4595, OI25_4601, OI25_1048, OI25_3868.
- (S)-1-Phenylethanol <=> Acetophenone. (S)-1-Phenylethanol + Oxygen + NADH + H+ <=> Acetophenone + NAD+ + 2 H2O (R05426, EC 1.14.12.12). Catalysed by naphthalene 1,2-dioxygenase ferredoxin component: ndoA; naphthalene 1,2-dioxygenase subunit alpha: ndoB; naphthalene 1,2-dioxygenase ferredoxin reductase component: ndoR.
- 3-(3-Hydroxyphenyl)propanoic acid <=> 3-(2,3-Dihydroxyphenyl)propanoate. 3-(3-Hydroxyphenyl)propanoic acid + Oxygen + NADH + H+ <=> 3-(2,3-Dihydroxyphenyl)propanoate + H2O + NAD+ (R06786, EC 1.14.13.127). Catalysed by 3-(3-hydroxy-phenyl)propionate hydroxylase: OI25_6133, OI25_6980.
- Phenylpropanoate <=> cis-3-(Carboxy-ethyl)-3,5-cyclo-hexadiene-1,2-diol. Phenylpropanoate + Oxygen + NADH + H+ <=> cis-3-(Carboxy-ethyl)-3,5-cyclo-hexadiene-1,2-diol + NAD+ (R06782, EC 1.14.12.19). Catalysed by 3-phenylpropionate/trans-cinnamate dioxygenase ferredoxin reductase component: thcD, OI25_5519; 3-phenylpropionate/trans-cinnamate dioxygenase ferredoxin component: OI25_4844, OI25_5507.
- 4-Chlorocatechol <=> 3-Chloro-cis,cis-muconate. 4-Chlorocatechol + Oxygen <=> 3-Chloro-cis,cis-muconate (R04258, EC 1.13.11.1). Catalysed by catechol 1,2-dioxygenase: catA.
- Lactoyl-CoA <=> (S)-Lactate. Lactoyl-CoA + Acetate <=> (S)-Lactate + Acetyl-CoA (R05508, EC 2.8.3.1). Catalysed by propionate CoA-transferase: OI25_7308.
- cis-2-Chloro-4-carboxymethylenebut-2-en-1,4-olide <=> 2-Chloromaleylacetate. cis-2-Chloro-4-carboxymethylenebut-2-en-1,4-olide + H2O <=> 2-Chloromaleylacetate (R05511, EC 3.1.1.45). Catalysed by carboxymethylenebutenolidase: OI25_1307, OI25_5243, OI25_5785, OI25_6285.
- trans-4-Carboxymethylenebut-2-en-4-olide <=> 2-Maleylacetate. trans-4-Carboxymethylenebut-2-en-4-olide + H2O <=> 2-Maleylacetate (R06838, EC 3.1.1.45). Catalysed by carboxymethylenebutenolidase: OI25_1307, OI25_5243, OI25_5785, OI25_6285.
- Urea-1-carboxylate <=> CO2. Urea-1-carboxylate + H2O <=> 2 CO2 + 2 Ammonia (R00005, EC 3.5.1.54). Catalysed by allophanate hydrolase: atzF (OI25_3648), atzF (OI25_7103).
- Biuret <=> Urea-1-carboxylate. Biuret + H2O <=> Urea-1-carboxylate + Ammonia (R05563, EC 3.5.1.84). Catalysed by biuret amidohydrolase: OI25_7099.
- 2,5-Dichloro-carboxymethylenebut-2-en-4-olide <=> 2,5-Dichloro-4-oxohex-2-enedioate. 2,5-Dichloro-carboxymethylenebut-2-en-4-olide + H2O <=> 2,5-Dichloro-4-oxohex-2-enedioate (R06835, EC 3.1.1.45). Catalysed by carboxymethylenebutenolidase: OI25_1307, OI25_5243, OI25_5785, OI25_6285.
- 2,5-Dichloro-4-oxohex-2-enedioate <=> 2-Chloro-3-oxoadipate. 2,5-Dichloro-4-oxohex-2-enedioate + 2 NADH + 2 H+ <=> 2-Chloro-3-oxoadipate + Hydrochloric acid + 2 NAD+ (R06848, EC 1.3.1.32). Catalysed by maleylacetate reductase: OI25_125.
- 1-Methylnaphthalene <=> cis-1,2-Dihydroxy-1,2-dihydro-8-methylnaphthalene. 1-Methylnaphthalene + Oxygen + NADH + H+ <=> cis-1,2-Dihydroxy-1,2-dihydro-8-methylnaphthalene + NAD+ (R06909, EC 1.14.12.12). Catalysed by naphthalene 1,2-dioxygenase ferredoxin component: ndoA; naphthalene 1,2-dioxygenase subunit alpha: ndoB; naphthalene 1,2-dioxygenase ferredoxin reductase component: ndoR.
- 1-Hydroxymethylnaphthalene <=> 1-Naphthaldehyde. 1-Hydroxymethylnaphthalene + NAD+ <=> 1-Naphthaldehyde + NADH + H+ (R06917, EC 1.1.1.1). Catalysed by alcohol dehydrogenase: OI25_4518; S-(hydroxymethyl)glutathione dehydrogenase / alcohol dehydrogenase: OI25_2165; alcohol dehydrogenase, propanol-preferring: OI25_3482.
- (2-Naphthyl)methanol <=> 2-Naphthaldehyde. (2-Naphthyl)methanol + NAD+ <=> 2-Naphthaldehyde + NADH + H+ (R06927, EC 1.1.1.1). Catalysed by alcohol dehydrogenase: OI25_4518; S-(hydroxymethyl)glutathione dehydrogenase / alcohol dehydrogenase: OI25_2165; alcohol dehydrogenase, propanol-preferring: OI25_3482.
- (2-Naphthyl)methanol <=> cis-1,2-Dihydroxy-1,2-dihydro-7-hydroxymethylnaphthalene. (2-Naphthyl)methanol + Oxygen + NADH + H+ <=> cis-1,2-Dihydroxy-1,2-dihydro-7-hydroxymethylnaphthalene + NAD+ (R06930, EC 1.14.12.12). Catalysed by naphthalene 1,2-dioxygenase ferredoxin component: ndoA; naphthalene 1,2-dioxygenase subunit alpha: ndoB; naphthalene 1,2-dioxygenase ferredoxin reductase component: ndoR.
- 2-Methylnaphthalene <=> cis-1,2-Dihydroxy-1,2-dihydro-7-methylnaphthalene. 2-Methylnaphthalene + Oxygen + NADH + H+ <=> cis-1,2-Dihydroxy-1,2-dihydro-7-methylnaphthalene + NAD+ (R06937, EC 1.14.12.12). Catalysed by naphthalene 1,2-dioxygenase ferredoxin component: ndoA; naphthalene 1,2-dioxygenase subunit alpha: ndoB; naphthalene 1,2-dioxygenase ferredoxin reductase component: ndoR.
- 2-Phenylacetamide <=> Phenylacetic acid. 2-Phenylacetamide + H2O <=> Phenylacetic acid + Ammonia (R02540, EC 3.5.1.4). Catalysed by amidase: OI25_1308, OI25_3710, OI25_3716, OI25_3987, OI25_4625, OI25_4975.
- Phenylacetonitrile <=> Phenylacetic acid. Phenylacetonitrile + 2 H2O <=> Phenylacetic acid + Ammonia (R07855, EC 3.5.5.1). Catalysed by nitrilase: OI25_4920, OI25_6078.
- (S)-Mandelate <=> alpha-Oxo-benzeneacetic acid. (S)-Mandelate + FMN <=> alpha-Oxo-benzeneacetic acid + Reduced FMN (R07664, EC 1.1.99.31). Catalysed by (S)-mandelate dehydrogenase: mdlB.
- alpha-Oxo-benzeneacetic acid <=> Benzaldehyde. alpha-Oxo-benzeneacetic acid <=> Benzaldehyde + CO2 (R01764, EC 4.1.1.7). Catalysed by benzoylformate decarboxylase: OI25_5084.
- Anthracene <=> Anthracene-cis-1,2-dihydrodiol. Anthracene + Oxygen + NADH + H+ <=> Anthracene-cis-1,2-dihydrodiol + NAD+ (R07704, EC 1.14.12.12). Catalysed by naphthalene 1,2-dioxygenase ferredoxin component: ndoA; naphthalene 1,2-dioxygenase subunit alpha: ndoB; naphthalene 1,2-dioxygenase ferredoxin reductase component: ndoR.
- Nitrobenzene <=> Catechol. Nitrobenzene + Oxygen + NADH + H+ <=> Catechol + Nitrite + NAD+ (R07706, EC 1.14.12.23). Catalysed by naphthalene 1,2-dioxygenase ferredoxin component: ndoA; naphthalene 1,2-dioxygenase subunit alpha: ndoB; naphthalene 1,2-dioxygenase ferredoxin reductase component: ndoR.
- Benzonitrile <=> Benzoate. Benzonitrile + 2 H2O <=> Benzoate + Ammonia (R05591, EC 3.5.5.1). Catalysed by nitrilase: OI25_4920, OI25_6078.
- Benzamide <=> Benzoate. Benzamide + H2O <=> Benzoate + Ammonia (R05590, EC 3.5.1.4). Catalysed by amidase: OI25_1308, OI25_3710, OI25_3716, OI25_3987, OI25_4625, OI25_4975.
- Trinitrotoluene <=> 4-Hydroxylamino-2,6-dinitrotoluene. Trinitrotoluene + 2 NADPH + 2 H+ <=> 4-Hydroxylamino-2,6-dinitrotoluene + 2 NADP+ + H2O (R08014, EC 1.-.-.-). Catalysed by N-ethylmaleimide reductase: OI25_131.
- Trinitrotoluene <=> 4-Hydroxylamino-2,6-dinitrotoluene. Trinitrotoluene + 2 NADH + 2 H+ <=> 4-Hydroxylamino-2,6-dinitrotoluene + 2 NAD+ + H2O (R08017, EC 1.-.-.-). Catalysed by N-ethylmaleimide reductase: OI25_131.
- Trinitrotoluene <=> 2-Hydroxylamino-4,6-dinitrotoluene. Trinitrotoluene + 2 NADH + 2 H+ <=> 2-Hydroxylamino-4,6-dinitrotoluene + 2 NAD+ + H2O (R08042, EC 1.-.-.-). Catalysed by N-ethylmaleimide reductase: OI25_131.
- 3-Fluorocatechol <=> 2-Fluoro-cis,cis-muconate. 3-Fluorocatechol + Oxygen <=> 2-Fluoro-cis,cis-muconate (R08114, EC 1.13.11.1). Catalysed by catechol 1,2-dioxygenase: catA.
- 5-Fluoromuconolactone <=> 2-Maleylacetate. 5-Fluoromuconolactone + H2O <=> 2-Maleylacetate + Hydrofluoric acid (R08120, EC 3.1.1.45). Catalysed by carboxymethylenebutenolidase: OI25_1307, OI25_5243, OI25_5785, OI25_6285.
- 4-Fluorocatechol <=> 3-Fluoro-cis,cis-muconate. 4-Fluorocatechol + Oxygen <=> 3-Fluoro-cis,cis-muconate (R08115, EC 1.13.11.1). Catalysed by catechol 1,2-dioxygenase: catA.
- 3-Fluoro-cis,cis-muconate <=> 4-Fluoromuconolactone (R08116, EC 5.5.1.1). Catalysed by muconate cycloisomerase: OI25_3700.
- 4-Fluoromuconolactone <=> 2-Maleylacetate. 4-Fluoromuconolactone + H2O <=> 2-Maleylacetate + Hydrofluoric acid (R08121, EC 3.1.1.45). Catalysed by carboxymethylenebutenolidase: OI25_1307, OI25_5243, OI25_5785, OI25_6285.
- L-Fucose <=> L-Fucono-1,5-lactone. L-Fucose + NAD+ <=> L-Fucono-1,5-lactone + NADH + H+ (R08926, EC 1.1.1.122). Catalysed by D-threo-aldose 1-dehydrogenase: pld1 (OI25_5368).
- L-Fucono-1,5-lactone <=> L-Fuconate. L-Fucono-1,5-lactone + H2O <=> L-Fuconate (R10689, EC 3.1.1.120). Catalysed by L-fucono-1,5-lactonase: OI25_5367.
- L-Fuconate <=> 2-Dehydro-3-deoxy-L-fuconate. L-Fuconate <=> 2-Dehydro-3-deoxy-L-fuconate + H2O (R03688, EC 4.2.1.68). Catalysed by L-fuconate dehydratase: OI25_4691.
- 2-Dehydro-3-deoxy-L-fuconate <=> 2,4-Diketo-3-deoxy-L-fuconate. 2-Dehydro-3-deoxy-L-fuconate + NAD+ <=> 2,4-Diketo-3-deoxy-L-fuconate + NADH + H+ (R10690, EC 1.1.1.434). Catalysed by 2-dehydro-3-deoxy-L-fuconate 4-dehydrogenase: OI25_5366.
- Tetrachlorocatechol <=> Tetrachloro-cis,cis-muconate. Tetrachlorocatechol + Oxygen <=> Tetrachloro-cis,cis-muconate (R09134, EC 1.13.11.1). Catalysed by catechol 1,2-dioxygenase: catA.
- 2,3,5-Trichlorodienelactone <=> 2,3,5-Trichloromaleylacetate. 2,3,5-Trichlorodienelactone + H2O <=> 2,3,5-Trichloromaleylacetate (R09136, EC 3.1.1.45). Catalysed by carboxymethylenebutenolidase: OI25_1307, OI25_5243, OI25_5785, OI25_6285.
- 2,3,5-Trichloromaleylacetate <=> 2,4-Dichloro-3-oxoadipate. 2,3,5-Trichloromaleylacetate + 2 NADH + 2 H+ <=> 2,4-Dichloro-3-oxoadipate + 2 NAD+ + Hydrochloric acid (R09137, EC 1.3.1.32). Catalysed by maleylacetate reductase: OI25_125.
- 2,3,5-Trichloromaleylacetate <=> 2,4-Dichloro-3-oxoadipate. 2,3,5-Trichloromaleylacetate + 2 NADPH + 2 H+ <=> 2,4-Dichloro-3-oxoadipate + 2 NADP+ + Hydrochloric acid (R09138, EC 1.3.1.32). Catalysed by maleylacetate reductase: OI25_125.
- Benzo[a]pyrene <=> Benzo[a]pyrene-cis-9,10-dihydrodiol. Benzo[a]pyrene + Oxygen + NADH + H+ <=> Benzo[a]pyrene-cis-9,10-dihydrodiol + NAD+ (R09159, EC 1.14.12.12). Catalysed by naphthalene 1,2-dioxygenase ferredoxin component: ndoA; naphthalene 1,2-dioxygenase subunit alpha: ndoB; naphthalene 1,2-dioxygenase ferredoxin reductase component: ndoR.
- 3-Chloro-2-methyldienelactone <=> 3-Chloro-2-methylmaleylacetate. 3-Chloro-2-methyldienelactone + H2O <=> 3-Chloro-2-methylmaleylacetate (R09220, EC 3.1.1.45). Catalysed by carboxymethylenebutenolidase: OI25_1307, OI25_5243, OI25_5785, OI25_6285.
- 2-Chloro-5-methyl-cis-dienelactone <=> 2-Chloro-5-methylmaleylacetate. 2-Chloro-5-methyl-cis-dienelactone + H2O <=> 2-Chloro-5-methylmaleylacetate (R09222, EC 3.1.1.45). Catalysed by carboxymethylenebutenolidase: OI25_1307, OI25_5243, OI25_5785, OI25_6285.
- 2-Chloro-5-methylmaleylacetate <=> 5-Methylmaleylacetate. 2-Chloro-5-methylmaleylacetate + NADH + H+ <=> 5-Methylmaleylacetate + NAD+ + Hydrochloric acid (R09223, EC 1.3.1.32). Catalysed by maleylacetate reductase: OI25_125.
- 5-Methylmaleylacetate <=> 2-Methyl-3-oxoadipate. 5-Methylmaleylacetate + NADH + H+ <=> 2-Methyl-3-oxoadipate + NAD+ (R09224, EC 1.3.1.32). Catalysed by maleylacetate reductase: OI25_125.
- 2,4-Dinitrotoluene <=> 4-Methyl-5-nitrocatechol. 2,4-Dinitrotoluene + NADH + Oxygen + H+ <=> 4-Methyl-5-nitrocatechol + NAD+ + Nitrite (R09233, EC 1.14.12.24). Catalysed by naphthalene 1,2-dioxygenase ferredoxin component: ndoA; naphthalene 1,2-dioxygenase subunit alpha: ndoB; naphthalene 1,2-dioxygenase ferredoxin reductase component: ndoR.
- 3,4-Didehydroadipyl-CoA semialdehyde <=> 3,4-Didehydroadipyl-CoA. 3,4-Didehydroadipyl-CoA semialdehyde + NADP+ + H2O <=> 3,4-Didehydroadipyl-CoA + NADPH + H+ (R09554, EC 1.2.1.77). Catalysed by 3,4-dehydroadipyl-CoA semialdehyde dehydrogenase: paaN (OI25_2712).
- 1D-chiro-Inositol <=> 1-Keto-D-chiro-inositol. 1D-chiro-Inositol + NAD+ <=> 1-Keto-D-chiro-inositol + NADH + H+ (R09951, EC 1.1.1.369). Catalysed by myo-inositol 2-dehydrogenase / D-chiro-inositol 1-dehydrogenase: iolG, OI25_2619.
- Epiandrosterone <=> 5alpha-Androstane-3,17-dione. Epiandrosterone + NAD+ <=> 5alpha-Androstane-3,17-dione + NADH + H+ (R09956, EC 1.1.1.51). Catalysed by 3(or 17)beta-hydroxysteroid dehydrogenase: OI25_4612.
- 5alpha-Androstane-3,17-dione <=> Androstenedione. 5alpha-Androstane-3,17-dione + Acceptor <=> Androstenedione + Reduced acceptor (R01834, EC 1.3.99.5). Catalysed by 3-oxo-5alpha-steroid 4-dehydrogenase: OI25_4613.
- Dehydroepiandrosterone <=> 5-Androstene-3,17-dione. Dehydroepiandrosterone + NAD+ <=> 5-Androstene-3,17-dione + NADH + H+ (R09957, EC 1.1.1.51). Catalysed by 3(or 17)beta-hydroxysteroid dehydrogenase: OI25_4612.
- 5-Androstene-3,17-dione <=> Androstenedione (R09955, EC 5.3.3.1). Catalysed by steroid Delta-isomerase: OI25_4583.
- Methanesulfonic acid <=> Sulfite. Methanesulfonic acid + Reduced FMN + Oxygen <=> FMN + Sulfite + H2O + Formaldehyde (R10206, EC 1.14.14.34, 1.14.14.5). Catalysed by FMN reductase: OI25_6814; alkanesulfonate monooxygenase: OI25_177, ssuD (OI25_3790), OI25_6731, OI25_7071.
- Furfural <=> 2-Furoate. Furfural + H2O + Oxygen <=> 2-Furoate + Hydrogen peroxide (R10212). Catalysed by 5-(hydroxymethyl)furfural/furfural oxidase: OI25_3193, OI25_5052.
- 2-Furoate <=> 2-Furoyl-CoA. ATP + 2-Furoate + CoA <=> AMP + Diphosphate + 2-Furoyl-CoA (R02986, EC 6.2.1.31). Catalysed by 2-furoate---CoA ligase: OI25_3191.
- 2-Furoyl-CoA <=> S-(5-Hydroxy-2-furoyl)-CoA. 2-Furoyl-CoA + Acceptor + H2O <=> S-(5-Hydroxy-2-furoyl)-CoA + Reduced acceptor (R02987, EC 1.3.99.8). Catalysed by 2-furoyl-CoA dehydrogenase large subunit: OI25_3188; 2-furoyl-CoA dehydrogenase FAD binding subunit: OI25_3189; 2-furoyl-CoA dehydrogenase 2Fe-2S iron sulfur subunit: OI25_3190.
- 2-Oxoglutaryl-CoA <=> 2-Oxoglutarate. 2-Oxoglutaryl-CoA + H2O <=> 2-Oxoglutarate + CoA (R10210). Catalysed by 2-oxoglutaroyl-CoA hydrolase: OI25_3192.
- L-Rhamnose <=> L-Rhamnono-1,4-lactone. L-Rhamnose + NADP+ <=> L-Rhamnono-1,4-lactone + NADPH + H+ (R10788, EC 1.1.1.377, 1.1.1.378). Catalysed by L-rhamnose 1-dehydrogenase: OI25_6825.
- 5-Hydroxymethyl-2-furaldehyde <=> 2,5-Furandicarboxylate. 5-Hydroxymethyl-2-furaldehyde + 3 Oxygen + 2 H2O <=> 2,5-Furandicarboxylate + 3 Hydrogen peroxide (R10858, EC 1.1.3.47). Catalysed by 5-(hydroxymethyl)furfural/furfural oxidase: OI25_3193, OI25_5052.
- 2,5-Furandicarboxylate <=> 2-Furoate. 2,5-Furandicarboxylate <=> 2-Furoate + CO2 (R10213). Catalysed by 2,5-furandicarboxylate decarboxylase 1: OI25_3186; 2,5-furandicarboxylate decarboxylase 2: OI25_3187.
- L-Rhamnose <=> L-Rhamnono-1,4-lactone. L-Rhamnose + NAD+ <=> L-Rhamnono-1,4-lactone + NADH + H+ (R10995, EC 1.1.1.378). Catalysed by L-rhamnose 1-dehydrogenase: OI25_6825.
- 2,4-Dimethylphenol <=> 4-Hydroxy-3-methylbenzaldehyde. 2,4-Dimethylphenol + 4 Oxidized azurin + H2O <=> 4-Hydroxy-3-methylbenzaldehyde + 4 Reduced azurin + 4 H+ (R11194, EC 1.17.9.1). Catalysed by 4-cresol dehydrogenase (hydroxylating) flavoprotein subunit: pchF.
- Oxamate <=> Ammonia + Oxalate. Oxamate + H2O <=> Oxalate + Ammonia (R11617, EC 3.5.1.126). Catalysed by oxamate amidohydrolase: OI25_3988, OI25_5013.
- 3,24-Dioxocholest-4-en-26-oyl-CoA <=> 3-Oxochol-4-en-24-oyl-CoA. 3,24-Dioxocholest-4-en-26-oyl-CoA + CoA <=> 3-Oxochol-4-en-24-oyl-CoA + Propanoyl-CoA (R13467, EC 2.3.1.16). Catalysed by acetyl-CoA acyltransferase: OI25_3526, OI25_4595, OI25_4601, OI25_1048, OI25_3868.
- 3,22-Dioxochol-4-en-24-oyl-CoA <=> 3-Oxopregnene-20-carboxyl-CoA. 3,22-Dioxochol-4-en-24-oyl-CoA + CoA <=> 3-Oxopregnene-20-carboxyl-CoA + Acetyl-CoA (R13471, EC 2.3.1.16). Catalysed by acetyl-CoA acyltransferase: OI25_3526, OI25_4595, OI25_4601, OI25_1048, OI25_3868.
- (2E)-3-[(3aS,4S,5R,7aS)-5-Hydroxy-7a-methyl-1-oxooctahydro-1H-inden-4-yl]prop-2-enoyl-CoA <=> 3-[(3aS,4S,5R,7aS)-5-Hydroxy-7a-methyl-1-oxooctahydro-1H-inden-4-yl]-3-hydroxypropanoyl-CoA. (2E)-3-[(3aS,4S,5R,7aS)-5-Hydroxy-7a-methyl-1-oxooctahydro-1H-inden-4-yl]prop-2-enoyl-CoA + H2O <=> 3-[(3aS,4S,5R,7aS)-5-Hydroxy-7a-methyl-1-oxooctahydro-1H-inden-4-yl]-3-hydroxypropanoyl-CoA (R13477, EC 4.2.1.-). Catalysed by enoyl-CoA hydratase: OI25_4596.
- 3-[(3aS,4S,5R,7aS)-5-Hydroxy-7a-methyl-1-oxooctahydro-1H-inden-4-yl]-3-oxopropanoyl-CoA <=> (3aS,4S,5R,7aS)-5-Hydroxy-7a-methyl-1-oxooctahydro-1H-indene-4-carboxyl-CoA + Acetyl-CoA. 3-[(3aS,4S,5R,7aS)-5-Hydroxy-7a-methyl-1-oxooctahydro-1H-inden-4-yl]-3-oxopropanoyl-CoA + CoA <=> (3aS,4S,5R,7aS)-5-Hydroxy-7a-methyl-1-oxooctahydro-1H-indene-4-carboxyl-CoA + Acetyl-CoA (R13479, EC 2.3.1.16). Catalysed by acetyl-CoA acyltransferase: OI25_3526, OI25_4595, OI25_4601, OI25_1048, OI25_3868.
- (3aS,4S,5R,7aS)-5-Hydroxy-7a-methyl-1-oxooctahydro-1H-indene-4-carboxyl-CoA <=> (7aS)-7a-Methyl-1,5-dioxo-2,3,5,6,7,7a-hexahydro-1H-indene-4-carboxyl-CoA (R13480). Catalysed by hydroxylacyl dehydrogenase: OI25_4597; acyl-CoA dehydrogenase: OI25_4605.
- (3R)-2-(2-carboxyethyl)-3-methyl-6-oxocyclohex-1-ene-1-carboxyl-CoA <=> 9-Carboxy-6-methyl-3,7-dioxononanoyl-CoA. (3R)-2-(2-carboxyethyl)-3-methyl-6-oxocyclohex-1-ene-1-carboxyl-CoA + H2O <=> 9-Carboxy-6-methyl-3,7-dioxononanoyl-CoA (R13482, EC 4.1.-.-). Catalysed by COCHEA-CoA hydrolase alpha subunit: OI25_4608; COCHEA-CoA hydrolase beta subunit: OI25_4607.
- 9-Carboxy-6-methyl-3,7-dioxononanoyl-CoA <=> 7-Carboxy-4-methyl-5-oxoheptanoyl-CoA. 9-Carboxy-6-methyl-3,7-dioxononanoyl-CoA + CoA <=> 7-Carboxy-4-methyl-5-oxoheptanoyl-CoA + Acetyl-CoA (R13483, EC 2.3.1.16). Catalysed by acetyl-CoA acyltransferase: OI25_3526, OI25_4595, OI25_4601, OI25_1048, OI25_3868.
- 4-Nitrobenzoate <=> 4-Hydroxylaminobenzoate. 4-Nitrobenzoate + 2 NADPH + 2 H+ <=> 4-Hydroxylaminobenzoate + 2 NADP+ + H2O (R13557, EC 1.7.1.-). Catalysed by 4-nitrobenzoate reductase: OI25_5553.
- Guanidine <=> Carboxyguanidine. ATP + Guanidine + HCO3- <=> ADP + Orthophosphate + Carboxyguanidine (R13626, EC 6.3.4.26). Catalysed by urea/guanidine carboxylase: uca (OI25_3647).
- Carboxyguanidine <=> Urea-1-carboxylate. Carboxyguanidine + H2O <=> Urea-1-carboxylate + Ammonia (R13628, EC 3.5.1.140). Catalysed by carboxyguanidine deiminase: OI25_3644; carboxyguanidine deiminase: OI25_3645.
- Triuret <=> 1-Carboxybiuret. Triuret + H2O <=> 1-Carboxybiuret + Ammonia (R13636, EC 3.5.2.-). Catalysed by triuret hydrolase: OI25_7097.

## Other genes on the map
- OI25_7309: coA-transferase III family protein [K01796; EC 5.1.99.4]
- OI25_3741: kduI/IolB family protein [K01815; EC 5.3.1.17]
- OI25_6618: rbsD / FucU transport family protein [K02431; EC 5.1.3.29]
- fdx (OI25_2857): ferredoxin, 2Fe-2S type, ISC system [K04755]
- thcC (OI25_3032): rhodocoxin [K04755]
- thcC (OI25_3856): rhodocoxin [K04755]
- OI25_4599: hypothetical protein [K28221; EC 1.3.99.-]
- OI25_4598: hypothetical protein [K28222; EC 1.3.99.-]
- OI25_4600: short chain dehydrogenase family protein [K28225; EC 1.1.-.-]
- OI25_4604: enoyl-CoA hydratase/isomerase family protein [K28227; EC 4.1.-.-]
- OI25_4603: hypothetical protein [K28230; EC 1.3.99.-]
- OI25_4602: hypothetical protein [K28231; EC 1.3.99.-]
- OI25_4606: enoyl-CoA hydratase/isomerase family protein [K28232; EC 4.2.1.-]

## Modules complete in this genome
- Pentose phosphate pathway (Pentose phosphate cycle) (M00004)
- Pentose phosphate pathway, oxidative phase, glucose-6P => ribulose-5P (M00006)
- Pentose phosphate pathway, non-oxidative phase, fructose-6P => ribose-5P (M00007)
- Entner-Doudoroff pathway, glucose-6P => glyceraldehyde-3P + pyruvate (M00008)
- Assimilatory sulfate reduction, sulfate => H2S (M00176)
- Homoprotocatechuate degradation, homoprotocatechuate => 2-oxohept-3-enedioate (M00533)
- Dissimilatory nitrate reduction, nitrate => ammonia (M00530)
- Nicotinate degradation, nicotinate => fumarate (M00622)
- Catechol ortho-cleavage, catechol => 3-oxoadipate (M00568)
- Phosphate acetyltransferase-acetate kinase pathway, acetyl-CoA => acetate (M00579)
- CAM (Crassulacean acid metabolism), dark (M00168)
- Salicylate degradation, salicylate => gentisate (M00638)
- Ectoine degradation, ectoine => aspartate (M00919)
- Methylcitrate cycle (M00982)
